A KEGG organism pathway
Organism: Escherichia coli O81 ED1a (commensal) (Prokaryotes > Bacteria > Enterobacteria > Escherichia)
The steps and any description are KEGG's general ones. This genome's genes are matched to them by orthology.

## Genes
- gapC (ECED1_1574): glyceraldehyde-3-phosphate dehydrogenase C [K00134; EC 1.2.1.12]
- gapA (ECED1_1984): glyceraldehyde-3-phosphate dehydrogenase A [K00134; EC 1.2.1.12]

This pathway is Pathogenic Escherichia coli infection - Escherichia coli O81 ED1a (commensal).
KEGG pathway ecq05130
Class: Human Diseases > Infectious disease: bacterial

Enteropathogenic E. coli (EPEC) and enterohemorrhagic E. coli (EHEC) are closely related pathogenic strains of Escherichia coli. The hallmark of EPEC/EHEC infections is induction of attaching and effacing (A/E) lesions that damage intestinal epithelial cells. The capacity to form A/E lesions is encoded mainly by the locus of enterocyte effacement (LEE) pathogenicity island. Tir, Map, EspF, EspG are known LEE-encoded effector proteins secreted via the type III secretion system, which is also LEE-encoded, into the host cell. EPEC and EHEC Tir's link the extracellular bacterium to the cell cytoskeleton. Map and EspF are involved in mitochondrion membrane permeabilization. EspG interacts with tubulins and stimulates microtubule destabilization. LEE-encoded adhesin or intimin (Eae) is exported via the general secretory pathway to the periplasm, where it is inserted into the outer membrane. In addition to Tir, two potential host cell-carried intimin receptors, beta1 integrin (ITGB1) and nucleolin (NCL), have so far been identified. The distinguishing feature of EHEC is the elaboration of Shiga-like toxin (Stx). Stx cleaves ribosomal RNA, thereby disrupting protein synthesis and killing the intoxicated epithelial or endothelial cells.
